One subsystem of iSynCJ816 (SBRG/bigg_models_data), a genome-scale metabolic model of Synechocystis sp. PCC 6803: 3 reactions and 5 genes.
The model file names no subsystems; reactions are grouped by the subsystem or pathway that their identifiers have in BiGG, VMH, KEGG or MetaCyc, so a group may be only a fragment of its pathway.

1. mannose-1-phosphate guanylyltransferase, EC 2.7.7.13
   GTP + H+ + D-Mannose 1-phosphate -> GDP-mannose + Diphosphate  (cytosol)
   Genes: sll1496 or sll1558

2. GDP-L-fucose synthase, EC 1.1.1.271
   GDP-4-dehydro-6-deoxy-D-mannose + H+ + NADPH <-> GDP-L-fucose + NADP+  (cytosol)
   Genes: sll1213

3. D-Fructose 1-phosphate D-glyceraldehyde-3-phosphate-lyase, EC 4.1.2.13
   D-Fructose 1-phosphate <-> Glycerone phosphate + D-Glyceraldehyde  (cytosol)
   Genes: sll0018 or slr0943

Genes: sll1496, sll1558, sll1213, sll0018, slr0943

Subsystem: Fructose and mannose metabolism